Cardiolipin Biosynthesis CL(20:0/20:0/20:3(8Z,11Z,14Z)/20:3(8Z,11Z,14Z)) (SMP0086611, PW087630)

Organism: Caenorhabditis elegans
Category: Metabolic

Summary:
Cardiolipin (CL) is an important component of the inner mitochondrial membrane where it constitutes about 20% of the total lipid composition. It is essential for the optimal function of numerous enzymes that are involved in mitochondrial energy metabolism (Wikipedia). Cardiolipin biosynthesis occurs mainly in the mitochondria, but there also exists an alternative synthesis route for CDP-diacylglycerol that takes place in the endoplasmic reticulum. This second route may supplement this pathway. All membrane-localized enzymes are coloured dark green in the image. First, dihydroxyacetone phosphate (or glycerone phosphate) from glycolysis is used by the cytosolic enzyme glycerol-3-phosphate dehydrogenase [NAD(+)] to synthesize sn-glycerol 3-phosphate. Second, the mitochondrial outer membrane enzyme glycerol-3-phosphate acyltransferase esterifies an acyl-group to the sn-1 position of sn-glycerol 3-phosphate to form 1-acyl-sn-glycerol 3-phosphate (lysophosphatidic acid or LPA). Third, the enzyme 1-acyl-sn-glycerol-3-phosphate acyltransferase converts LPA into phosphatidic acid (PA or 1,2-diacyl-sn-glycerol 3-phosphate) by esterifying an acyl-group to the sn-2 position of the glycerol backbone. PA is then transferred to the inner mitochondrial membrane to continue cardiolipin synthesis. Fourth, magnesium-dependent phosphatidate cytidylyltransferase catalyzes the conversion of PA into CDP-diacylglycerol. Fifth, CDP-diacylglycerol--glycerol-3-phosphate 3-phosphatidyltransferase synthesizes phosphatidylglycerophosphate (PGP). Sixth, phosphatidylglycerophosphatase and protein-tyrosine phosphatase dephosphorylates PGP to form phosphatidylglycerol (PG). Last, cardiolipin synthase catalyzes the synthesis of cardiolipin by transferring a phosphatidyl group from a second CDP-diacylglycerol to PG.

Steps:
1. NADH + Dihydroxyacetone phosphate + Hydrogen Ion => NAD + Glycerol 3-phosphate; catalysed by Glycerol-3-phosphate dehydrogenase [NAD(+)], cytoplasmic (gpdh-2)
2. Eicosanoyl-CoA + Glycerol 3-phosphate => Coenzyme A + LPA(20:0/0:0); catalysed by Probable glycerol-3-phosphate acyltransferase, mitochondrial (acl-6)
3. Eicosanoyl-CoA + LPA(20:0/0:0) => Coenzyme A + PA(20:0/20:0); catalysed by Putative 1-acyl-sn-glycerol-3-phosphate acyltransferase acl-1 (acl-1)
4. Transport: PA(20:0/20:0) [Mitochondrial Outer Membrane] => PA(20:0/20:0) [Mitochondrial Inner Membrane]
5. Cytidine triphosphate + PA(20:0/20:0) => CDP-DG(20:0/20:0) + Pyrophosphate; catalysed by Phosphatidate cytidylyltransferase (cdgs-1); EC 2.7.7.41
6. CDP-DG(20:0/20:0) + Glycerol 3-phosphate => Cytidine monophosphate + PGP(20:0/20:0); catalysed by CDP-diacylglycerol--glycerol-3-phosphate 3-phosphatidyltransferase (pgs-1); EC 2.7.8.5
7. Water + PGP(20:0/20:0) => PG(20:0/20:0) + Phosphate; catalysed by Uncharacterized protein (F13D11.3)
8. PG(20:0/20:0) + CDP-DG(20:3(8Z,11Z,14Z)/20:3(8Z,11Z,14Z)) => Cytidine monophosphate + CL(20:0/20:0/20:3(8Z,11Z,14Z)/20:3(8Z,11Z,14Z)); catalysed by Probable cardiolipin synthase (CMP-forming) (crls-1)

Linked pathways:
Glycolysis via Dihydroxyacetone phosphate

Proteins:
Probable glycerol-3-phosphate dehydrogenase 2 (gpdh-2, P34517); Probable cardiolipin synthase (CMP-forming) (crls-1, O01916); Uncharacterized protein (F13D11.3, Q19388); CDP-diacylglycerol--glycerol-3-phosphate 3-phosphatidyltransferase (pgs-1, Q9BL79); Phosphatidate cytidylyltransferase (cdgs-1, P53439); Putative 1-acyl-sn-glycerol-3-phosphate acyltransferase acl-1 (acl-1, Q93841); Probable glycerol-3-phosphate acyltransferase, mitochondrial (acl-6, Q22949)

Metabolites:
CDP-DG(20:0/20:0); CDP-DG(20:3(8Z,11Z,14Z)/20:3(8Z,11Z,14Z)); CL(20:0/20:0/20:3(8Z,11Z,14Z)/20:3(8Z,11Z,14Z)); Coenzyme A; Cytidine monophosphate; Cytidine triphosphate; Dihydroxyacetone phosphate; Eicosanoyl-CoA; Glycerol 3-phosphate; Hydrogen Ion; LPA(20:0/0:0); NAD; NADH; PA(20:0/20:0); PG(20:0/20:0); PGP(20:0/20:0); Phosphate; Pyrophosphate; Water